A KEGG organism pathway
Organism: Verrucomicrobia bacterium IMCC26134 (Prokaryotes > Bacteria > Verrucomicrobiota > unclassified Verrucomicrobia) (part 6 of 6)
Genes are placed on KEGG's reference pathway by orthology. The organism may not use every step.

[Further reactions]
- (S)-4-Hydroxymandelonitrile <=> Dhurrin. Dhurrin + H2O <=> (S)-4-Hydroxymandelonitrile + beta-D-Glucose (R10035, EC 3.2.1.21). Catalysed by beta-glucosidase: IMCC26134_08415, IMCC26134_12475; beta-glucosidase: IMCC26134_09055.
- 3-Dehydrosphinganine <=> Oxidized ceramide. 3-Dehydrosphinganine + Acyl-CoA <=> Oxidized ceramide + CoA (R13552, EC 2.3.1.-). Catalysed by bacterial ceramide synthase: IMCC26134_14840.
- L-Ribulose 5-phosphate <=> L-Ribulose. ATP + L-Ribulose <=> ADP + L-Ribulose 5-phosphate (R02439, EC 2.7.1.16). Catalysed by L-ribulokinase: IMCC26134_07565.
- Propanoate <=> Propanoyl-CoA. ATP + Propanoate + CoA <=> AMP + Diphosphate + Propanoyl-CoA (R00925, EC 6.2.1.1). Catalysed by acetyl-CoA synthetase: IMCC26134_05790.
- D-Tagatose 6-phosphate <=> D-Tagatose 1,6-bisphosphate. D-Tagatose 6-phosphate + ATP <=> D-Tagatose 1,6-bisphosphate + ADP (R03236, EC 2.7.1.11). Catalysed by ATP-dependent phosphofructokinase / diphosphate-dependent phosphofructokinase: IMCC26134_14495.
- myo-Inositol 4-phosphate <=> myo-Inositol. myo-Inositol 4-phosphate + H2O <=> myo-Inositol + Orthophosphate (R01186, EC 3.1.3.25). Catalysed by myo-inositol-1(or 4)-monophosphatase: IMCC26134_01525, IMCC26134_04725.
- Agmatine <=> N-Carbamoylputrescine. Agmatine + H2O <=> N-Carbamoylputrescine + Ammonia (R01416, EC 3.5.3.12). Catalysed by agmatine deiminase: IMCC26134_02865.
- N-Carbamoylputrescine <=> Putrescine. N-Carbamoylputrescine + H2O <=> Putrescine + CO2 + Ammonia (R01152, EC 3.5.1.53). Catalysed by N-carbamoylputrescine amidase: IMCC26134_02860.
- 4-Aminobutyraldehyde <=> 4-Aminobutanoate. 4-Aminobutyraldehyde + NADP+ + H2O <=> 4-Aminobutanoate + NADPH + H+ (R01986, EC 1.2.1.3). Catalysed by aldehyde dehydrogenase (NAD+): IMCC26134_07935.
- 4-Aminobutyraldehyde <=> 4-Aminobutanoate. 4-Aminobutyraldehyde + NAD+ + H2O <=> 4-Aminobutanoate + NADH + H+ (R02549, EC 1.2.1.3). Catalysed by aldehyde dehydrogenase (NAD+): IMCC26134_07935.
- Creatinine <=> Creatine. Creatinine + H2O <=> Creatine (R01884, EC 3.5.2.10). Catalysed by creatinine amidohydrolase: IMCC26134_05940, IMCC26134_05945, IMCC26134_08155.
- 3'-Phosphoadenylyl sulfate <=> Adenylyl sulfate. 3'-Phosphoadenylyl sulfate + H2O <=> Adenylyl sulfate + Orthophosphate (R00508, EC 3.1.3.7). Catalysed by bifunctional oligoribonuclease and PAP phosphatase NrnA: IMCC26134_10325.
- D-Galactose <=> D-Tagatose (R13545, EC 5.3.1.4). Catalysed by L-arabinose isomerase: IMCC26134_03835, IMCC26134_07560.
- UDP-L-arabinose <=> UDP-L-arabinofuranose (R09009, EC 5.4.99.9). Catalysed by UDP-galactopyranose mutase: IMCC26134_00625.
- Arabinan <=> L-Arabinose. Arabinan + H2O <=> Arabinan + L-Arabinose (R01762, EC 3.2.1.55). Catalysed by alpha-L-arabinofuranosidase: IMCC26134_05885, IMCC26134_08880, IMCC26134_10350.
- Lactose <=> alpha-D-Glucose + D-Galactose. Lactose + H2O <=> alpha-D-Glucose + D-Galactose (R01678, EC 3.2.1.23). Catalysed by beta-galactosidase: IMCC26134_00955, IMCC26134_02085, IMCC26134_06930, IMCC26134_07705, IMCC26134_09640, IMCC26134_09670, IMCC26134_09690, IMCC26134_13310.
- Raffinose <=> Sucrose. Raffinose + H2O <=> D-Galactose + Sucrose (R01103, EC 3.2.1.22). Catalysed by alpha-galactosidase: IMCC26134_08335; alpha-galactosidase: IMCC26134_04990, IMCC26134_05140, IMCC26134_08915.
- Melibiose <=> D-Glucose. Melibiose + H2O <=> D-Galactose + D-Glucose (R01101, EC 3.2.1.22). Catalysed by alpha-galactosidase: IMCC26134_08335; alpha-galactosidase: IMCC26134_04990, IMCC26134_05140, IMCC26134_08915.
- D-Gal alpha 1->6D-Gal alpha 1->6D-Glucose <=> D-Galactose. D-Gal alpha 1->6D-Gal alpha 1->6D-Glucose + H2O <=> D-Galactose + Melibiose (R05549, EC 3.2.1.22). Catalysed by alpha-galactosidase: IMCC26134_08335; alpha-galactosidase: IMCC26134_04990, IMCC26134_05140, IMCC26134_08915.
- Raffinose <=> Stachyose. Stachyose + H2O <=> Raffinose + D-Galactose (R03634, EC 3.2.1.22). Catalysed by alpha-galactosidase: IMCC26134_08335; alpha-galactosidase: IMCC26134_04990, IMCC26134_05140, IMCC26134_08915.
- sn-Glycerol 3-phosphate <=> Glycerone phosphate. sn-Glycerol 3-phosphate + NAD+ <=> Glycerone phosphate + NADH + H+ (R00842, EC 1.1.1.94). Catalysed by glycerol-3-phosphate dehydrogenase (NAD(P)+): IMCC26134_11215.
- sn-Glycerol 3-phosphate <=> Glycerone phosphate. sn-Glycerol 3-phosphate + NADP+ <=> Glycerone phosphate + NADPH + H+ (R00844, EC 1.1.1.94). Catalysed by glycerol-3-phosphate dehydrogenase (NAD(P)+): IMCC26134_11215.
- sn-Glycerol 3-phosphate <=> Glycerol. ATP + Glycerol <=> ADP + sn-Glycerol 3-phosphate (R00847, EC 2.7.1.30). Catalysed by glycerol kinase: IMCC26134_01985, glpK (IMCC26134_13415).
- sn-Glycerol 3-phosphate <=> Glycerone phosphate. sn-Glycerol 3-phosphate + FAD <=> Glycerone phosphate + FADH2 (R00848, EC 1.1.5.3). Catalysed by glycerol-3-phosphate dehydrogenase: IMCC26134_13410.
- sn-Glycerol 3-phosphate <=> 1-Acyl-sn-glycerol 3-phosphate. Acyl phosphate + sn-Glycerol 3-phosphate <=> 1-Acyl-sn-glycerol 3-phosphate + Orthophosphate (R12241, EC 2.3.1.275). Catalysed by acyl phosphate:glycerol-3-phosphate acyltransferase: IMCC26134_08980.
- 1,2-Diacyl-sn-glycerol <=> Phosphatidate. ATP + 1,2-Diacyl-sn-glycerol <=> ADP + Phosphatidate (R02240, EC 2.7.1.107). Catalysed by diacylglycerol kinase (ATP): IMCC26134_05435.
- 1,2-Diacyl-sn-glycerol <=> 3-D-Glucosyl-1,2-diacylglycerol. UDP-glucose + 1,2-Diacyl-sn-glycerol <=> UDP + 3-D-Glucosyl-1,2-diacylglycerol (R02689, EC 2.4.1.315). Catalysed by processive 1,2-diacylglycerol beta-glucosyltransferase: IMCC26134_07490.
- 3-D-Glucosyl-1,2-diacylglycerol <=> Diglucosyldiacylglycerol. 3-D-Glucosyl-1,2-diacylglycerol + UDP-glucose <=> Diglucosyldiacylglycerol + UDP (R04377, EC 2.4.1.315). Catalysed by processive 1,2-diacylglycerol beta-glucosyltransferase: IMCC26134_07490.
- Lactosylceramide <=> Globotriaosylceramide. H2O + Globotriaosylceramide <=> D-Galactose + Lactosylceramide (R05961, EC 3.2.1.22). Catalysed by alpha-galactosidase: IMCC26134_08335; alpha-galactosidase: IMCC26134_04990, IMCC26134_05140, IMCC26134_08915.
- 4-(4-Deoxy-alpha-D-gluc-4-enuronosyl)-D-galacturonate <=> 5-Dehydro-4-deoxy-D-glucuronate. 4-(4-Deoxy-alpha-D-gluc-4-enuronosyl)-D-galacturonate <=> 2 5-Dehydro-4-deoxy-D-glucuronate (R04382, EC 4.2.2.6). Catalysed by oligogalacturonide lyase: IMCC26134_04310, IMCC26134_04400.
- 5-Dehydro-4-deoxy-D-glucuronate <=> (4S)-4,6-Dihydroxy-2,5-dioxohexanoate (R04383, EC 5.3.1.17). Catalysed by 4-deoxy-L-threo-5-hexosulose-uronate ketol-isomerase: IMCC26134_12550.
- Digalacturonate <=> 4-Deoxy-L-threo-hex-4-enopyranuronate. Digalacturonate <=> 4-Deoxy-L-threo-hex-4-enopyranuronate + D-Galacturonate (R13198, EC 4.2.2.6). Catalysed by oligogalacturonide lyase: IMCC26134_04310, IMCC26134_04400.
- Ethanolamine <=> Acetaldehyde. Ethanolamine <=> Acetaldehyde + Ammonia (R00749, EC 4.3.1.7). Catalysed by ethanolamine ammonia-lyase large subunit: IMCC26134_00035; ethanolamine ammonia-lyase small subunit: IMCC26134_00040.
- CDP-diacylglycerol <=> Phosphatidylglycerophosphate. CDP-diacylglycerol + sn-Glycerol 3-phosphate <=> CMP + Phosphatidylglycerophosphate (R01801, EC 2.7.8.5). Catalysed by CDP-diacylglycerol---glycerol-3-phosphate 3-phosphatidyltransferase: IMCC26134_05605.
- Phosphatidylglycerophosphate <=> Phosphatidylglycerol. Phosphatidylglycerophosphate + H2O <=> Phosphatidylglycerol + Orthophosphate (R02029, EC 3.1.3.27). Catalysed by phosphatidylglycerophosphatase A: IMCC26134_05610.
- Cardiolipin <=> Phosphatidylglycerol. 2 Phosphatidylglycerol <=> Cardiolipin + Glycerol (R07390, EC 2.7.8.-). Catalysed by cardiolipin synthase A/B: IMCC26134_06890.
- D-Glucose 6-phosphate <=> D-Glucose. ATP + D-Glucose <=> ADP + D-Glucose 6-phosphate (R00299, EC 2.7.1.2). Catalysed by glucokinase: IMCC26134_05715.
- D-Glucose 6-phosphate <=> D-Fructose 6-phosphate (R00771, EC 5.3.1.9). Catalysed by glucose-6-phosphate isomerase: pgi.
- D-Glucose 6-phosphate <=> 1D-myo-Inositol 3-phosphate (R07324, EC 5.5.1.4). Catalysed by myo-inositol-1-phosphate synthase: IMCC26134_14815.
- Lactosylceramide <=> Glucosylceramide. Lactosylceramide + H2O <=> Glucosylceramide + D-Galactose (R03355, EC 3.2.1.23). Catalysed by beta-galactosidase: IMCC26134_00955, IMCC26134_02085, IMCC26134_06930, IMCC26134_07705, IMCC26134_09640, IMCC26134_09670, IMCC26134_09690, IMCC26134_13310.
- Glutathione <=> Cys-Gly. Glutathione + H2O <=> Cys-Gly + L-Glutamate (R00494, EC 3.4.19.13). Catalysed by gamma-glutamyltranspeptidase / glutathione hydrolase: IMCC26134_06355, IMCC26134_06365.
- Glutathione <=> (5-L-Glutamyl)-L-amino acid. Glutathione + L-Amino acid <=> Cys-Gly + (5-L-Glutamyl)-L-amino acid (R01262, EC 2.3.2.2). Catalysed by gamma-glutamyltranspeptidase / glutathione hydrolase: IMCC26134_06355, IMCC26134_06365.
- R-S-Glutathione <=> R-S-Cysteinylglycine. R-S-Glutathione + H2O <=> R-S-Cysteinylglycine + L-Glutamate (R03916, EC 2.3.2.2). Catalysed by gamma-glutamyltranspeptidase / glutathione hydrolase: IMCC26134_06355, IMCC26134_06365.
- L-Fucono-1,5-lactone <=> L-Fuconate. L-Fucono-1,5-lactone + H2O <=> L-Fuconate (R10689, EC 3.1.1.120). Catalysed by L-fucono-1,5-lactonase: IMCC26134_07695.
- 4-Hydroxy-2-oxoglutarate <=> Glyoxylate. 4-Hydroxy-2-oxoglutarate <=> Pyruvate + Glyoxylate (R00470, EC 4.1.3.42). Catalysed by 2-dehydro-3-deoxyphosphogluconate aldolase / (4S)-4-hydroxy-2-oxoglutarate aldolase: IMCC26134_01305.
- L-Asparagine <=> L-Aspartate. ATP + L-Aspartate + L-Glutamine + H2O <=> AMP + Diphosphate + L-Asparagine + L-Glutamate (R00578, EC 6.3.5.4). Catalysed by asparagine synthase (glutamine-hydrolysing): IMCC26134_06160.
- ITP <=> IMP. ITP + H2O <=> IMP + Diphosphate (R00720, EC 3.6.1.66). Catalysed by XTP/dITP diphosphohydrolase: IMCC26134_08520.
- ITP <=> IDP. ATP + IDP <=> ADP + ITP (R00722, EC 2.7.4.6). Catalysed by nucleoside-diphosphate kinase: IMCC26134_08125.
- Dolichyl phosphate D-mannose <=> GDP-mannose + Dolichyl phosphate. GDP-mannose + Dolichyl phosphate <=> GDP + Dolichyl phosphate D-mannose (R01009, EC 2.4.1.83). Catalysed by dolichol-phosphate mannosyltransferase: IMCC26134_03180, IMCC26134_11915.
- D-Ribose <=> D-Ribose 5-phosphate. ATP + D-Ribose <=> ADP + D-Ribose 5-phosphate (R01051, EC 2.7.1.15). Catalysed by ribokinase: IMCC26134_12715.
- ADP-ribose <=> D-Ribose 5-phosphate. ADP-ribose + H2O <=> AMP + D-Ribose 5-phosphate (R01054, EC 3.6.1.13, 3.6.1.-). Catalysed by ADP-ribose diphosphatase: IMCC26134_11255.
- O-Acetyl-L-homoserine <=> L-Homocysteine. O-Acetyl-L-homoserine + Hydrogen sulfide <=> L-Homocysteine + Acetate (R01287, EC 2.5.1.49). Catalysed by O-acetylhomoserine (thiol)-lyase: IMCC26134_13905.
- Acyl-[acyl-carrier protein] <=> trans-2,3-Dehydroacyl-[acyl-carrier protein]. Acyl-[acyl-carrier protein] + NADP+ <=> trans-2,3-Dehydroacyl-[acyl-carrier protein] + NADPH + H+ (R01404, EC 1.3.1.10). Catalysed by enoyl-[acyl-carrier protein] reductase I: IMCC26134_06595.
- 1,4-beta-D-Xylan <=> D-Xylose. D-Xylose + 1,4-beta-D-Xylan <=> 1,4-beta-D-Xylan + H2O (R01433, EC 3.2.1.37). Catalysed by xylan 1,4-beta-xylosidase: IMCC26134_08485, IMCC26134_08705; xylan 1,4-beta-xylosidase: IMCC26134_03515.
- 2-Dehydro-3-deoxy-D-xylonate <=> Pyruvate. 2-Dehydro-3-deoxy-D-xylonate <=> Pyruvate + Glycolaldehyde (R01782, EC 4.1.2.28). Catalysed by 2-dehydro-3-deoxy-D-pentonate aldolase: IMCC26134_04565.
- D-Xylose <=> D-Xylulose (R01432, EC 5.3.1.5). Catalysed by xylose isomerase: IMCC26134_05725.
- Cob(I)alamin <=> Cobamide coenzyme. ATP + Cob(I)alamin <=> Triphosphate + Cobamide coenzyme (R01492, EC 2.5.1.17). Catalysed by cob(I)alamin adenosyltransferase: IMCC26134_00500.
- Deoxycytidine <=> dCMP. dCMP + H2O <=> Deoxycytidine + Orthophosphate (R01664, EC 3.1.3.5). Catalysed by 5'/3'-nucleotidase: IMCC26134_06870.
- Pyridoxal <=> Pyridoxamine. Pyridoxamine + H2O + Oxygen <=> Pyridoxal + Ammonia + Hydrogen peroxide (R01710, EC 1.4.3.5). Catalysed by pyridoxamine 5'-phosphate oxidase: IMCC26134_13955, IMCC26134_14440.
- Pyridoxal <=> Pyridoxine. Pyridoxine + Oxygen <=> Pyridoxal + Hydrogen peroxide (R01711, EC 1.4.3.5). Catalysed by pyridoxamine 5'-phosphate oxidase: IMCC26134_13955, IMCC26134_14440.
- (R)-S-Lactoylglutathione <=> (R)-Lactate. (R)-S-Lactoylglutathione + H2O <=> Glutathione + (R)-Lactate (R01736, EC 3.1.2.6). Catalysed by hydroxyacylglutathione hydrolase: IMCC26134_06425, IMCC26134_06710, IMCC26134_10130.
- O-Acetyl-L-homoserine <=> L-Homoserine. Acetyl-CoA + L-Homoserine <=> CoA + O-Acetyl-L-homoserine (R01776, EC 2.3.1.31). Catalysed by homoserine O-acetyltransferase/O-succinyltransferase: metX.
- O-Acetyl-L-homoserine <=> L-Homocysteine. O-Acetyl-L-homoserine + Thiosulfate + Thioredoxin + H+ <=> L-Homocysteine + Sulfite + Thioredoxin disulfide + Acetate (R02026). Catalysed by cystathionine gamma-synthase: IMCC26134_00355; O-acetylhomoserine (thiol)-lyase: IMCC26134_13905.
- Imidazole-4-acetaldehyde <=> Imidazole-4-acetate. Imidazole-4-acetaldehyde + NAD+ + H2O <=> Imidazole-4-acetate + NADH + H+ (R04065, EC 1.2.1.3). Catalysed by aldehyde dehydrogenase (NAD+): IMCC26134_07935.
- Nicotinamide-beta-riboside <=> Nicotinamide D-ribonucleotide. Nicotinamide D-ribonucleotide + H2O <=> Nicotinamide-beta-riboside + Orthophosphate (R02323, EC 3.1.3.5). Catalysed by 5'/3'-nucleotidase: IMCC26134_06870.
- Nicotinamide D-ribonucleotide <=> NAD+. ATP + Nicotinamide D-ribonucleotide <=> Diphosphate + NAD+ (R00137, EC 2.7.7.18). Catalysed by nicotinate-nucleotide adenylyltransferase: IMCC26134_12845.
- Nicotinamide D-ribonucleotide <=> Nicotinate D-ribonucleotide. Nicotinamide D-ribonucleotide + H2O <=> Nicotinate D-ribonucleotide + Ammonia (R02322, EC 3.5.1.42). Catalysed by nicotinamide-nucleotide amidase: IMCC26134_11960.
- L-Rhamnose <=> L-Rhamnulose (R02437, EC 5.3.1.14). Catalysed by L-rhamnose isomerase: IMCC26134_08600.
- L-Rhamnulose <=> L-Rhamnulose 1-phosphate. ATP + L-Rhamnulose <=> ADP + L-Rhamnulose 1-phosphate (R03014, EC 2.7.1.5). Catalysed by rhamnulokinase: IMCC26134_08590.
- Deoxycytidine <=> Deoxyuridine. Deoxycytidine + H2O <=> Deoxyuridine + Ammonia (R02485, EC 3.5.4.5). Catalysed by cytidine deaminase: IMCC26134_02875.
- Deoxyuridine <=> dUMP. dUMP + H2O <=> Deoxyuridine + Orthophosphate (R02102, EC 3.1.3.5). Catalysed by 5'/3'-nucleotidase: IMCC26134_06870.
- Deoxyuridine <=> Uracil. Deoxyuridine + Orthophosphate <=> Uracil + 2-Deoxy-D-ribose 1-phosphate (R02484, EC 2.4.2.2). Catalysed by pyrimidine-nucleoside phosphorylase: IMCC26134_04225.
- (R)-S-Lactoylglutathione <=> Methylglyoxal. (R)-S-Lactoylglutathione <=> Glutathione + Methylglyoxal (R02530, EC 4.4.1.5). Catalysed by lactoylglutathione lyase: IMCC26134_14285, IMCC26134_14570.
- beta-D-Fructose 6-phosphate <=> alpha-D-Glucose 6-phosphate. alpha-D-Glucose 6-phosphate <=> beta-D-Fructose 6-phosphate (R02740, EC 5.3.1.9). Catalysed by glucose-6-phosphate isomerase: pgi.
- 2-Deoxy-D-ribose 5-phosphate <=> D-Glyceraldehyde 3-phosphate. 2-Deoxy-D-ribose 5-phosphate <=> D-Glyceraldehyde 3-phosphate + Acetaldehyde (R01066, EC 4.1.2.4). Catalysed by deoxyribose-phosphate aldolase: IMCC26134_07930.
- 2-Deoxy-D-ribose 5-phosphate <=> Deoxyribose. 2-Deoxy-D-ribose 5-phosphate + ADP <=> Deoxyribose + ATP (R02750, EC 2.7.1.15). Catalysed by ribokinase: IMCC26134_12715.
- 3-Oxoacyl-[acyl-carrier protein] <=> (3R)-3-Hydroxyacyl-[acyl-carrier protein]. (3R)-3-Hydroxyacyl-[acyl-carrier protein] + NADP+ <=> 3-Oxoacyl-[acyl-carrier protein] + NADPH + H+ (R02767, EC 1.1.1.100). Catalysed by 3-oxoacyl-[acyl-carrier protein] reductase: IMCC26134_00620, IMCC26134_06185, IMCC26134_09810.
- (3R)-3-Hydroxyacyl-[acyl-carrier protein] <=> trans-2,3-Dehydroacyl-[acyl-carrier protein]. (3R)-3-Hydroxyacyl-[acyl-carrier protein] <=> trans-2,3-Dehydroacyl-[acyl-carrier protein] + H2O (R10208, EC 4.2.1.59). Catalysed by 3-hydroxyacyl-[acyl-carrier-protein] dehydratase: IMCC26134_06590; UDP-3-O-[3-hydroxymyristoyl] N-acetylglucosamine deacetylase / 3-hydroxyacyl-[acyl-carrier-protein] dehydratase: IMCC26134_02145.
- UDP-N-acetylmuramoyl-L-alanine <=> UDP-N-acetylmuramoyl-L-alanyl-D-glutamate. ATP + UDP-N-acetylmuramoyl-L-alanine + D-Glutamate <=> ADP + Orthophosphate + UDP-N-acetylmuramoyl-L-alanyl-D-glutamate (R02783, EC 6.3.2.9). Catalysed by UDP-N-acetylmuramoylalanine--D-glutamate ligase: IMCC26134_02595.
- UDPMurNAc(oyl-L-Ala-D-gamma-Glu-L-Lys-D-Ala-D-Ala) <=> MurAc(oyl-L-Ala-D-gamma-Glu-L-Lys-D-Ala-D-Ala)-diphospho-undecaprenol. UDPMurNAc(oyl-L-Ala-D-gamma-Glu-L-Lys-D-Ala-D-Ala) + di-trans,poly-cis-Undecaprenyl phosphate <=> UMP + MurAc(oyl-L-Ala-D-gamma-Glu-L-Lys-D-Ala-D-Ala)-diphospho-undecaprenol (R05629, EC 2.7.8.13). Catalysed by phospho-N-acetylmuramoyl-pentapeptide-transferase: IMCC26134_02590.
- XTP <=> Xanthosine 5'-phosphate. XTP + H2O <=> Xanthosine 5'-phosphate + Diphosphate (R02720, EC 3.6.1.66). Catalysed by XTP/dITP diphosphohydrolase: IMCC26134_08520.
- Pantetheine <=> Pantetheine 4'-phosphate. ATP + Pantetheine <=> ADP + Pantetheine 4'-phosphate (R02971, EC 2.7.1.33). Catalysed by type III pantothenate kinase: IMCC26134_14805.
- UDP-N-acetylmuramoyl-L-alanine <=> UDP-N-acetylmuramate. ATP + UDP-N-acetylmuramate + L-Alanine <=> ADP + Orthophosphate + UDP-N-acetylmuramoyl-L-alanine (R03193, EC 6.3.2.8). Catalysed by UDP-N-acetylmuramate--alanine ligase: IMCC26134_02615.
- O-Acetyl-L-homoserine <=> L-Cystathionine. O-Acetyl-L-homoserine + L-Cysteine <=> L-Cystathionine + Acetate (R03217, EC 2.5.1.48). Catalysed by cystathionine gamma-synthase: IMCC26134_00355.
- 4-Trimethylammoniobutanal <=> 4-Trimethylammoniobutanoate. 4-Trimethylammoniobutanal + NAD+ + H2O <=> 4-Trimethylammoniobutanoate + NADH + H+ (R03283, EC 1.2.1.3). Catalysed by aldehyde dehydrogenase (NAD+): IMCC26134_07935.
- 2',3'-Cyclic AMP <=> 3'-AMP. 2',3'-Cyclic AMP + H2O <=> 3'-AMP (R03537, EC 3.1.4.16). Catalysed by 2',3'-cyclic-nucleotide 2'-phosphodiesterase: IMCC26134_00965.
- 3'-AMP <=> Adenosine. 3'-AMP + H2O <=> Adenosine + Orthophosphate (R01562, EC 3.1.3.6). Catalysed by 5'/3'-nucleotidase: IMCC26134_06870.
- 2',3'-Cyclic UMP <=> 3'-UMP. 2',3'-Cyclic UMP + H2O <=> 3'-UMP (R03538, EC 3.1.4.16). Catalysed by 2',3'-cyclic-nucleotide 2'-phosphodiesterase: IMCC26134_00965.
- 3'-UMP <=> Uridine. 3'-UMP + H2O <=> Uridine + Orthophosphate (R01877, EC 3.1.3.6). Catalysed by 5'/3'-nucleotidase: IMCC26134_06870.
- Carbamate <=> Carbamoyl phosphate. ATP + Carbamate <=> ADP + Carbamoyl phosphate (R01395, EC 6.3.5.5). Catalysed by carbamoyl-phosphate synthase large subunit: carB; carbamoyl-phosphate synthase small subunit: IMCC26134_11775.
- D-Allose 6-phosphate <=> D-Allulose 6-phosphate (R09030, EC 5.3.1.6). Catalysed by ribose 5-phosphate isomerase B: IMCC26134_03430.
- L-Selenocysteine <=> L-Alanine + Hydrogen selenide. L-Selenocysteine + Reduced acceptor <=> Hydrogen selenide + L-Alanine + Acceptor (R03599, EC 4.4.1.16). Catalysed by cysteine desulfurase / selenocysteine lyase: IMCC26134_01755.
- Glutaminyl-tRNA <=> L-Glutamine. ATP + L-Glutamine + tRNA(Gln) <=> AMP + Diphosphate + Glutaminyl-tRNA (R03652, EC 6.1.1.18). Catalysed by glutaminyl-tRNA synthetase: IMCC26134_02550.
- Glutaminyl-tRNA <=> L-Glutamyl-tRNA(Gln). Glutaminyl-tRNA + L-Glutamate + Orthophosphate + ADP <=> L-Glutamyl-tRNA(Gln) + L-Glutamine + ATP + H2O (R03905, EC 6.3.5.7). Catalysed by aspartyl-tRNA(Asn)/glutamyl-tRNA(Gln) amidotransferase subunit A: gatA (IMCC26134_00580); aspartyl-tRNA(Asn)/glutamyl-tRNA(Gln) amidotransferase subunit B: IMCC26134_00585; aspartyl-tRNA(Asn)/glutamyl-tRNA(Gln) amidotransferase subunit C: IMCC26134_00575.
- 2',3'-Cyclic CMP <=> 3'-CMP. 2',3'-Cyclic CMP + H2O <=> 3'-CMP (R03929, EC 3.1.4.16). Catalysed by 2',3'-cyclic-nucleotide 2'-phosphodiesterase: IMCC26134_00965.
- 3'-CMP <=> Cytidine. 3'-CMP + H2O <=> Cytidine + Orthophosphate (R02370, EC 3.1.3.6). Catalysed by 5'/3'-nucleotidase: IMCC26134_06870.
- alpha-D-Galactosyl-(1->4)-beta-D-galactosyl-(1->4)-beta-D-glucosyl-(1<->1)-ceramide <=> Lactosylceramide. alpha-D-Galactosyl-(1->4)-beta-D-galactosyl-(1->4)-beta-D-glucosyl-(1<->1)-ceramide + H2O <=> D-Galactose + Lactosylceramide (R03618, EC 3.2.1.22). Catalysed by alpha-galactosidase: IMCC26134_08335; alpha-galactosidase: IMCC26134_04990, IMCC26134_05140, IMCC26134_08915.
- 5-Hydroxyindoleacetaldehyde <=> 5-Hydroxyindoleacetate. 5-Hydroxyindoleacetaldehyde + NAD+ + H2O <=> 5-Hydroxyindoleacetate + H+ + NADH (R04903, EC 1.2.1.3). Catalysed by aldehyde dehydrogenase (NAD+): IMCC26134_07935.
- L-Selenocysteine <=> L-Selenocystathionine. O-Phosphorylhomoserine + L-Selenocysteine <=> L-Selenocystathionine + Orthophosphate (R04944, EC 2.5.1.48). Catalysed by cystathionine gamma-synthase: IMCC26134_00355.
- L-Selenocystathionine <=> Selenohomocysteine. L-Selenocystathionine + H2O <=> Selenohomocysteine + Ammonia + Pyruvate (R04941, EC 4.4.1.13). Catalysed by cysteine-S-conjugate beta-lyase: IMCC26134_14455.
- Selenohomocysteine <=> L-Selenomethionine. Selenohomocysteine + 5-Methyltetrahydropteroyltri-L-glutamate <=> L-Selenomethionine + Tetrahydropteroyltri-L-glutamate (R09365, EC 2.1.1.13). Catalysed by 5-methyltetrahydrofolate--homocysteine methyltransferase: IMCC26134_01530, IMCC26134_01535.
- L-Selenomethionine <=> Selenomethionyl-tRNA(Met). ATP + L-Selenomethionine + tRNA(Met) <=> AMP + Diphosphate + Selenomethionyl-tRNA(Met) (R04773, EC 6.1.1.10). Catalysed by methionyl-tRNA synthetase: IMCC26134_06825.
- L-Selenocysteine <=> L-Selenocystathionine. O-Succinyl-L-homoserine + L-Selenocysteine <=> L-Selenocystathionine + Succinate (R04946, EC 2.5.1.48). Catalysed by cystathionine gamma-synthase: IMCC26134_00355.
- 2',3'-Cyclic GMP <=> Guanosine 3'-phosphate. 2',3'-Cyclic GMP + H2O <=> Guanosine 3'-phosphate (R05135, EC 3.1.4.16). Catalysed by 2',3'-cyclic-nucleotide 2'-phosphodiesterase: IMCC26134_00965.
- Guanosine 3'-phosphate <=> Guanosine. Guanosine 3'-phosphate + H2O <=> Guanosine + Orthophosphate (R02148, EC 3.1.3.6). Catalysed by 5'/3'-nucleotidase: IMCC26134_06870.
- trans-3-Chloroacrylic acid <=> trans-3-Chloroallyl aldehyde. trans-3-Chloroallyl aldehyde + H2O <=> trans-3-Chloroacrylic acid + 2 H+ (R05237, EC 1.2.1.3). Catalysed by aldehyde dehydrogenase (NAD+): IMCC26134_07935.
- cis-3-Chloroacrylic acid <=> cis-3-Chloroallyl aldehyde. cis-3-Chloroallyl aldehyde + H2O <=> cis-3-Chloroacrylic acid + 2 H+ (R05238, EC 1.2.1.3). Catalysed by aldehyde dehydrogenase (NAD+): IMCC26134_07935.
- Chloroacetic acid <=> Chloroacetaldehyde. Chloroacetaldehyde + NAD+ + H2O <=> Chloroacetic acid + NADH + H+ (R05286, EC 1.2.1.3). Catalysed by aldehyde dehydrogenase (NAD+): IMCC26134_07935.
- cis-2-Chloro-4-carboxymethylenebut-2-en-1,4-olide <=> 2-Chloromaleylacetate. cis-2-Chloro-4-carboxymethylenebut-2-en-1,4-olide + H2O <=> 2-Chloromaleylacetate (R05511, EC 3.1.1.45). Catalysed by carboxymethylenebutenolidase: IMCC26134_11365.
- 4-Chlorocatechol <=> 5-Chloro-2-hydroxymuconic semialdehyde. 4-Chlorocatechol + Oxygen <=> 5-Chloro-2-hydroxymuconic semialdehyde (R05406, EC 1.13.11.2). Catalysed by catechol 2,3-dioxygenase: IMCC26134_14915.
- 1-Carboxybiuret <=> Urea-1,3-dicarboxylate. 1-Carboxybiuret + H2O <=> Urea-1,3-dicarboxylate + Ammonia (R12333, EC 3.5.1.131). Catalysed by 1-carboxybiuret hydrolase: IMCC26134_13690.
- 4-Fluoromuconolactone <=> 2-Maleylacetate. 4-Fluoromuconolactone + H2O <=> 2-Maleylacetate + Hydrofluoric acid (R08121, EC 3.1.1.45). Catalysed by carboxymethylenebutenolidase: IMCC26134_11365.
- Linamarin <=> Acetone cyanohydrin. Linamarin + H2O <=> Acetone cyanohydrin + beta-D-Glucose (R10040, EC 3.2.1.21). Catalysed by beta-glucosidase: IMCC26134_08415, IMCC26134_12475; beta-glucosidase: IMCC26134_09055.
- (S)-2-Aminobutanoate <=> 2-Oxobutanoate. (S)-2-Aminobutanoate + 2-Oxoglutarate <=> 2-Oxobutanoate + L-Glutamate (R10991, EC 2.6.1.42). Catalysed by branched-chain amino acid aminotransferase: IMCC26134_02450, IMCC26134_05485, IMCC26134_10875.
- Acyl-[acyl-carrier protein] <=> Acyl phosphate. Acyl-[acyl-carrier protein] + Orthophosphate <=> Acyl phosphate + Acyl-carrier protein (R12240, EC 2.3.1.274). Catalysed by phosphate acyltransferase: IMCC26134_05650.
- Daidzin <=> Daidzein. Daidzin + H2O <=> Daidzein + beta-D-Glucose (R13051, EC 3.2.1.21). Catalysed by beta-glucosidase: IMCC26134_08415, IMCC26134_12475; beta-glucosidase: IMCC26134_09055.
- Acyl-[acyl-carrier protein] + Malonyl-[acyl-carrier protein] <=> 3-Oxoacyl-[acyl-carrier protein] + CO2 + Acyl-carrier protein (R02768, EC 2.3.1.179, 2.3.1.41). Catalysed by 3-oxoacyl-[acyl-carrier-protein] synthase I: IMCC26134_08445; 3-oxoacyl-[acyl-carrier-protein] synthase II: IMCC26134_05810, IMCC26134_09310, IMCC26134_09800.

[Other genes on the map]
- IMCC26134_02245: membrane protein [K00404; EC 7.1.1.9]
- IMCC26134_09135: cytochrome C oxidase subunit III [K00406]
- IMCC26134_14110: ATP synthase F0 subunit A [K02108]
- IMCC26134_14120: hypothetical protein [K02109]
- IMCC26134_14115: ATPase [K02110]
- IMCC26134_14130: ATP F0F1 synthase subunit alpha [K02111; EC 7.1.2.2, 7.2.2.1]
- IMCC26134_14140: ATP F0F1 synthase subunit beta [K02112; EC 7.1.2.2, 7.2.2.1]
- IMCC26134_14125: ATP synthase F0F1 subunit delta [K02113]
- IMCC26134_14145: ATP synthase F1 subunit epsilon [K02114]
- IMCC26134_14135: ATP synthase subunit gamma [K02115]
- IMCC26134_07305: cytochrome C oxidase [K02274; EC 7.1.1.9]
- IMCC26134_07300: cytochrome C oxidase subunit II [K02275; EC 7.1.1.9]
- IMCC26134_07315: hypothetical protein [K02277; EC 7.1.1.9]
- IMCC26134_07310: cytochrome oxidase subunit III [K02299]
- IMCC26134_02575: peptidoglycan glycosyltransferase [K03587; EC 3.4.16.4]
- IMCC26134_04840: peptidoglycan glycosyltransferase [K05515; EC 3.4.16.4]
- IMCC26134_09140: bifunctional cbb3-type cytochrome C oxidase subunit I/II [K15862; EC 7.1.1.9]

The pathway described above: Metabolic pathways - Verrucomicrobia bacterium IMCC26134
KEGG pathway vba01100

[Modules complete in this genome]
- Lysine biosynthesis, DAP aminotransferase pathway, aspartate => lysine (M00527)
- Valine/isoleucine biosynthesis, pyruvate => valine / 2-oxobutanoate => isoleucine (M00019)
- Cysteine biosynthesis, serine => cysteine (M00021)
- Tryptophan biosynthesis, chorismate => tryptophan (M00023)
- Ornithine biosynthesis, glutamate => ornithine (M00028)
- De novo purine biosynthesis, PRPP + glutamine => IMP (M00048)
- Adenine ribonucleotide biosynthesis, IMP => ADP,ATP (M00049)
- Guanine ribonucleotide biosynthesis, IMP => GDP,GTP (M00050)
- Pyrimidine ribonucleotide biosynthesis, UMP => UDP/UTP,CDP/CTP (M00052)
- Deoxyribonucleotide biosynthesis, ADP/GDP/CDP/UDP => dATP/dGTP/dCTP/dUTP (M00053)
- CMP-KDO biosynthesis, ribulose-5P => CMP-KDO (M00063)
- NADH:quinone oxidoreductase, prokaryotes (M00144)
- Citrate cycle, first carbon oxidation, oxaloacetate => 2-oxoglutarate (M00010)
- Citrate cycle, second carbon oxidation, 2-oxoglutarate => oxaloacetate (M00011)
- Glycolysis, core module involving three-carbon compounds (M00002)
- Pentose phosphate pathway (Pentose phosphate cycle) (M00004)
- PRPP biosynthesis, ribose-5P => PRPP (M00005)
- Pentose phosphate pathway, oxidative phase, glucose-6P => ribulose-5P (M00006)
- Glycolysis (Embden-Meyerhof pathway), glucose => pyruvate (M00001)
- NAD biosynthesis, aspartate => quinolinate => NAD (M00115)
- Pantothenate biosynthesis, valine/L-aspartate => pantothenate (M00119)
- Pentose phosphate pathway, non-oxidative phase, fructose-6P => ribose-5P (M00007)
- Citrate cycle (TCA cycle, Krebs cycle) (M00009)
- Proline biosynthesis, glutamate => proline (M00015)
- Methionine biosynthesis, aspartate => homoserine => methionine (M00017)
- Threonine biosynthesis, aspartate => homoserine => threonine (M00018)
- Coenzyme A biosynthesis, pantothenate => CoA (M00120)
- Heme biosynthesis, plants and bacteria, glutamate => heme (M00121)
- Assimilatory sulfate reduction, sulfate => H2S (M00176)
- UDP-Glc biosynthesis, Glc => UDP-Glc (M00549)
- Glycine cleavage system (M00621)
- F-type ATPase, prokaryotes and chloroplasts (M00157)
- Leucine biosynthesis, 2-oxoisovalerate => 2-oxoisocaproate (M00432)
- Fatty acid biosynthesis, initiation (M00082)
- Fatty acid biosynthesis, elongation (M00083)
- CAM (Crassulacean acid metabolism), dark (M00168)
- Pyruvate oxidation, pyruvate => acetyl-CoA (M00307)
- Phosphatidylethanolamine (PE) biosynthesis, PA => PS => PE (M00093)
- CAM (Crassulacean acid metabolism), light (M00169)
- Arginine biosynthesis, ornithine => arginine (M00844)
- Glycogen biosynthesis, glucose-1P => glycogen/starch (M00854)
- Lipoic acid biosynthesis, plants and bacteria, octanoyl-ACP => dihydrolipoyl-E2/H (M00881)
- UDP-GlcNAc biosynthesis, prokaryotes, Fru-6P => UDP-GlcNAc (M00909)
- GDP-L-Fuc biosynthesis, GDP-Man => GDP-L-Fuc (M01016)
- PreQ1 biosynthesis, GTP => 7-Aminomethyl-7-deazaguanine (M00988)
- UDP-GlcA/GalA biosynthesis, UDP-Glc => UDP-GlcA => UDP-GalA (M00999)
- UDP-Galf biosynthesis, UDP-Glc => UDP-Galf (M01004)
